SRR9220590.asm1 (Gibbons-Lab/2021_microbiome_course_data): Pyrimidine metabolism
Organism: an organism or community that the file does not name
18 reactions and 5 genes.
The model file names no subsystems; reactions are grouped by the subsystem or pathway that their identifiers have in BiGG, VMH, KEGG or MetaCyc, so a group may be only a fragment of its pathway.

reaction | equation | compartment | EC | gene rule | PMID
DATCY: DATP:cytidine 5'-phosphotransferase | Cytidine + DATP => CMP + DADP + H+ | cytosol | 2.7.1.48 | k141_67_109 | -
DATUP: DATP:uridine 5'-phosphotransferase | DATP + Uridine => DADP + H+ + UMP | cytosol | 2.7.1.48 | k141_67_109 | -
DCMPDA: DCMP deaminase | DCMP + H2O + H+ => DUMP + Ammonium | cytosol | 3.5.4.12 | k141_103_148 or k141_58_270 | -
DGTCY: DGTP:cytidine 5'-phosphotransferase | Cytidine + DGTP => CMP + DGDP + H+ | cytosol | 2.7.1.48 | k141_67_109 | -
DGTUP: DGTP:uridine 5'-phosphotransferase | DGTP + Uridine => DGDP + H+ + UMP | cytosol | 2.7.1.48 | k141_67_109 | -
DTTGY: DTTP:cytidine 5'-phosphotransferase | Cytidine + DTTP => CMP + DTDP + H+ | cytosol | 2.7.1.48 | k141_67_109 | -
DTTUP: DTTP:uridine 5'-phosphotransferase | DTTP + Uridine => DTDP + H+ + UMP | cytosol | 2.7.1.48 | k141_67_109 | -
RNTR3_2 | CTP + Reduced FMN => DCTP + FMN C17H19N4O9P + H2O | cytosol | - | k141_103_242 | -
DCTCP: DCTP:cytidine 5'-phosphotransferase | Cytidine + DCTP => CMP + DCDP + H+ | cytosol | 2.7.1.48 | k141_67_109 | -
DCTUP: DCTP:uridine 5'-phosphotransferase | DCTP + Uridine => DCDP + H+ + UMP | cytosol | 2.7.1.48 | k141_67_109 | -
RNTR4_2 | Reduced FMN + UTP => DUTP + FMN C17H19N4O9P + H2O | cytosol | - | k141_103_242 | -
DUTCP: DUTP:cytidine 5'-phosphotransferase | Cytidine + DUTP <=> CMP + DUDP + H+ | cytosol | 2.7.1.48 | k141_67_109 | -
DUTUP: DUTP:uridine 5'-phosphotransferase | DUTP + Uridine => DUDP + H+ + UMP | cytosol | 2.7.1.48 | k141_67_109 | -
UTCY: UTP:cytidine 5'-phosphotransferase | Cytidine + UTP => CMP + H+ + UDP | cytosol | 2.7.1.48 | k141_67_109 | -
UTUP: UTP:uridine 5'-phosphotransferase | Uridine + UTP => H+ + UDP + UMP | cytosol | 2.7.1.48 | k141_67_109 | -
ITCY: ITP:cytidine 5'-phosphotransferase | Cytidine + ITP => CMP + H+ + IDP | cytosol | 2.7.1.48 | k141_67_109 | -
PYK5: Pyruvate kinase(5) | H+ + IDP + Phosphoenolpyruvate => ITP + Pyruvate | cytosol | 2.7.1.40 | k141_67_154 | -
URIK3: Uridine kinase (ITP:Uridine) | ITP + Uridine => H+ + IDP + UMP | cytosol | 2.7.1.48 | k141_67_109 | -

Genes: k141_67_109, k141_103_148, k141_58_270, k141_67_154, k141_103_242